Generated from BioCyc Pathway/Genome Database (djinnome/ecol316435-wgscyc): genome-scale metabolic model of an organism or community that the file does not name
File metabolic-reactions.sbml in the GitHub repository djinnome/ecol316435-wgscyc.

The model has 1787 reactions, 1917 metabolites and 0 genes. Metabolites by compartment: CCO-CYTOSOL 1888, CCO-IN 18, CCO-OUT 11.
The model file names no subsystems; reactions are grouped by the subsystem or pathway that their identifiers have in BiGG, VMH, KEGG or MetaCyc, so a group may be only a fragment of its pathway.

Subsystems (reactions, genes):
- Reactions with no subsystem: 471, 0
- superpathway of mycolate biosynthesis: 47, 0
- superpathway of chorismate metabolism: 43, 0
- superpathway of fatty acid biosynthesis II (plant): 31, 0
- superpathway of purine nucleotides de novo biosynthesis II: 27, 0
- adenosylcobalamin biosynthesis II (aerobic): 21, 0
- tRNA charging: 19, 0
- Purine metabolism: 18, 0
- superpathway of cholesterol degradation I (cholesterol oxidase): 17, 0
- superpathway of (Kdo)2-lipid A biosynthesis: 14, 0
- biotin biosynthesis I: 13, 0
- superpathway of phospholipid biosynthesis I (bacteria): 12, 0
- superpathway of fucose and rhamnose degradation: 11, 0
- Pyrimidine metabolism: 10, 0
- superpathway of branched chain amino acid biosynthesis: 10, 0
- Lipid A-core biosynthesis (E. coli K-12): 10, 0
- L-histidine biosynthesis: 10, 0
- jasmonic acid biosynthesis: 10, 0
- mixed acid fermentation: 10, 0
- peptidoglycan biosynthesis I (meso-diaminopimelate containing): 10, 0
- adenosylcobalamin biosynthesis I (anaerobic): 9, 0
- tRNA processing: 9, 0
- superpathway of histidine, purine, and pyrimidine biosynthesis: 9, 0
- L-lysine biosynthesis I: 9, 0
- homolactic fermentation: 8, 0
- palmitoleate biosynthesis I (from (5Z)-dodec-5-enoate): 8, 0
- superpathway of hexuronide and hexuronate degradation: 8, 0
- fatty acid beta-oxidation I: 8, 0
- superpathway of seleno-compound metabolism: 8, 0
- pyrimidine deoxyribonucleotides de novo biosynthesis III: 8, 0
- L-arginine biosynthesis I (via L-ornithine): 8, 0
- enterobacterial common antigen biosynthesis: 7, 0
- colanic acid building blocks biosynthesis: 7, 0
- N10-formyl-tetrahydrofolate biosynthesis: 7, 0
- L-rhamnose degradation II: 7, 0
- theophylline degradation: 7, 0
- formaldehyde assimilation I (serine pathway): 7, 0
- Porphyrin and chlorophyll metabolism: 7, 0
- Glycolysis / Gluconeogenesis: 6, 0
- glycogen degradation I: 6, 0
- palmitate biosynthesis I (animals and fungi): 6, 0
- superpathway of purines degradation in plants: 6, 0
- polymyxin resistance: 6, 0
- superpathway of bacteriochlorophyll a biosynthesis: 5, 0
- fluoroacetate and fluorothreonine biosynthesis: 5, 0
- pyridoxal 5'-phosphate salvage I: 5, 0
- methylerythritol phosphate pathway I: 5, 0
- flavin biosynthesis II (archaea): 5, 0
- superpathway of adenosylcobalamin salvage from cobinamide I: 5, 0
- peptidoglycan biosynthesis III (mycobacteria): 5, 0
- superpathway of phenylethylamine degradation: 5, 0
- superpathway of N-acetylglucosamine, N-acetylmannosamine and N-acetylneuraminate degradation: 5, 0
- vibriobactin biosynthesis: 5, 0
- thiazole biosynthesis II (aerobic bacteria): 5, 0
- L-ascorbate degradation V: 5, 0
- superpathway of pyridoxal 5'-phosphate biosynthesis and salvage: 5, 0
- ppGpp biosynthesis: 5, 0
- L-arginine degradation II (AST pathway): 5, 0
- anhydromuropeptides recycling II: 5, 0
- superpathway of glycol metabolism and degradation: 5, 0
- L-carnitine degradation I: 4, 0
- Glyoxylate and dicarboxylate metabolism: 4, 0
- peptidoglycan biosynthesis II (staphylococci): 4, 0
- coenzyme A biosynthesis I (prokaryotic): 4, 0
- fatty acid salvage: 4, 0
- cis-vaccenate biosynthesis: 4, 0
- lipoate salvage II: 4, 0
- Calvin-Benson-Bassham cycle: 4, 0
- sulfur oxidation IV (intracellular sulfur): 4, 0
- pyruvate fermentation to butanoate: 4, 0
- purine deoxyribonucleosides degradation I: 4, 0
- queuosine biosynthesis: 4, 0
- xyloglucan degradation II (exoglucanase): 4, 0
- superpathway of allantoin degradation in yeast: 4, 0
- purine nucleobases degradation I (anaerobic): 4, 0
- glycocholate metabolism (bacteria): 4, 0
- aerobic respiration I (cytochrome c): 4, 0
- heme b biosynthesis II (anaerobic): 4, 0
- NAD de novo biosynthesis II (from tryptophan): 4, 0
- superpathway of unsaturated fatty acids biosynthesis (E. coli): 4, 0
- D-galactarate degradation I: 4, 0
- 3,8-divinyl-chlorophyllide a biosynthesis III (aerobic, light independent): 3, 0
- ADP-L-glycero-beta-D-manno-heptose biosynthesis: 3, 0
- glycerol-3-phosphate to cytochrome bo oxidase electron transfer: 3, 0
- glycogen biosynthesis I (from ADP-D-Glucose): 3, 0
- gamma-glutamyl cycle: 3, 0
- superpathway of acetate utilization and formation: 3, 0
- Glycine, serine and threonine metabolism: 3, 0
- L-arabinose degradation I: 3, 0
- formaldehyde oxidation II (glutathione-dependent): 3, 0
- L-ascorbate degradation II (bacterial, aerobic): 3, 0
- thymine degradation: 3, 0
- folate polyglutamylation: 3, 0
- Starch and sucrose metabolism: 3, 0
- chitin degradation II (Vibrio): 3, 0
- pyrimidine deoxyribonucleosides salvage: 3, 0
- allantoin degradation to glyoxylate II: 3, 0
- heptadecane biosynthesis: 3, 0
- gluconeogenesis I: 3, 0
- D-galactonate degradation: 3, 0
- purine nucleotides degradation II (aerobic): 3, 0
- glucose degradation (oxidative): 3, 0
- D-allose degradation: 3, 0
- sulfur oxidation II (Fe+3-dependent): 3, 0
- pyrimidine deoxyribonucleotides de novo biosynthesis II: 3, 0
- glycine biosynthesis II: 3, 0
- L-threonine degradation I: 3, 0
- nucleoside and nucleotide degradation (archaea): 3, 0
- thiamine salvage II: 3, 0
- canavanine biosynthesis: 3, 0
- lactose degradation II: 3, 0
- L-methionine biosynthesis I: 3, 0
- Phenylalanine metabolism: 3, 0
- pyrimidine deoxyribonucleosides degradation: 3, 0
- superpathway of L-arginine, putrescine, and 4-aminobutanoate degradation: 3, 0
- peptidoglycan biosynthesis V (beta-lactam resistance): 3, 0
- phytate degradation I: 3, 0
- NADH repair: 3, 0
- Nitrogen metabolism: 3, 0
- oxalate degradation II: 3, 0
- superpathway of acetyl-CoA biosynthesis: 3, 0
- Cysteine and methionine metabolism: 3, 0
- petroselinate biosynthesis: 3, 0
- L-valine degradation I: 3, 0
- aerobactin biosynthesis: 3, 0
- allantoin degradation IV (anaerobic): 3, 0
- fatty acid beta-oxidation V (unsaturated, odd number, di-isomerase-dependent): 3, 0
- superpathway of acrylonitrile degradation: 3, 0
- nitrate reduction I (denitrification): 3, 0
- superpathway of methylglyoxal degradation: 3, 0
- noradrenaline and adrenaline degradation: 2, 0
- reductive acetyl coenzyme A pathway I (homoacetogenic bacteria): 2, 0
- L-arginine degradation VI (arginase 2 pathway): 2, 0
- pyridine nucleotide cycling (plants): 2, 0
- glutathione-mediated detoxification I: 2, 0
- L-valine degradation II: 2, 0
- superpathway of guanine and guanosine salvage: 2, 0
- menaquinol-7 biosynthesis: 2, 0
- starch degradation III: 2, 0
- L-lyxose degradation: 2, 0
- Entner-Doudoroff shunt: 2, 0
- reactive oxygen species degradation: 2, 0
- siroheme biosynthesis: 2, 0
- citrate lyase activation: 2, 0
- tRNA-uridine 2-thiolation (bacteria): 2, 0
- oxygenic photosynthesis: 2, 0
- peptidoglycan biosynthesis IV (Enterococcus faecium): 2, 0
- dTDP-L-rhamnose biosynthesis: 2, 0
- arsenate detoxification I (glutaredoxin): 2, 0
- thioredoxin pathway: 2, 0
- ascorbate glutathione cycle: 2, 0
- spermine and spermidine degradation I: 2, 0
- fatty acid alpha-oxidation III: 2, 0
- D-galactose degradation I (Leloir pathway): 2, 0
- phosphate acquisition: 2, 0
- menaquinol-12 biosynthesis: 2, 0
- benzoyl-CoA degradation I (aerobic): 2, 0
- adenine and adenosine salvage I: 2, 0
- maltose degradation: 2, 0
- L-threonine biosynthesis: 2, 0
- UTP and CTP dephosphorylation I: 2, 0
- myo-inositol biosynthesis: 2, 0
- S-adenosyl-L-methionine cycle I: 2, 0
- L-cysteine biosynthesis IX (Trichomonas vaginalis): 2, 0
- 2'-deoxy-alpha-D-ribose 1-phosphate degradation: 2, 0
- oxalate degradation III: 2, 0
- galactitol degradation: 2, 0
- L-alanine degradation II (to D-lactate): 2, 0
- 4-amino-2-methyl-5-diphosphomethylpyrimidine biosynthesis: 2, 0
- ethylene biosynthesis III (microbes): 2, 0
- L-lysine degradation VI: 2, 0
- pyruvate fermentation to hexanol (engineered): 2, 0
- NAD phosphorylation and dephosphorylation: 2, 0
- superpathway of NAD biosynthesis in eukaryotes: 2, 0
- uracil degradation I (reductive): 2, 0
- Arginine and proline metabolism: 2, 0
- glutathione biosynthesis: 2, 0
- nicotine biosynthesis: 2, 0
- Alanine, aspartate and glutamate metabolism: 2, 0
- superpathway of 4-aminobutanoate degradation: 2, 0
- L-ascorbate degradation III: 2, 0
- superpathway of hexitol degradation (bacteria): 2, 0
- L-cysteine biosynthesis I: 2, 0
- autoinducer AI-2 biosynthesis I: 2, 0
- muropeptide degradation: 2, 0
- Fructose and mannose metabolism: 2, 0
- pentose phosphate pathway (oxidative branch) I: 2, 0
- citrate degradation: 2, 0
- superoxide radicals degradation: 2, 0
- biotin-carboxyl carrier protein assembly: 2, 0
- 2-oxoglutarate decarboxylation to succinyl-CoA: 2, 0
- two-component alkanesulfonate monooxygenase: 2, 0
- superpathway of D-myo-inositol (1,4,5)-trisphosphate metabolism: 2, 0
- pyruvate fermentation to butanol I: 2, 0
- cellulose degradation II (fungi): 2, 0
- C4 photosynthetic carbon assimilation cycle, NAD-ME type: 2, 0
- ubiquinol-7 biosynthesis (prokaryotic): 2, 0
- 3-hydroxypropanoate cycle: 2, 0
- coumarin biosynthesis (via 2-coumarate): 2, 0
- toxoflavin biosynthesis: 2, 0
- ubiquinol-10 biosynthesis (prokaryotic): 2, 0
- superpathway of pyrimidine deoxyribonucleotides de novo biosynthesis (E. coli): 2, 0
- L-isoleucine degradation I: 2, 0
- Citrate cycle (TCA cycle): 2, 0
- nitrate reduction V (assimilatory): 2, 0
- autoinducer AI-2 biosynthesis II (Vibrio): 2, 0
- ribose phosphorylation: 2, 0
- superpathway of pyrimidine ribonucleosides salvage: 2, 0
- pseudouridine degradation: 2, 0
- ethanol degradation I: 2, 0
- polyisoprenoid biosynthesis (E. coli): 2, 0
- aminopropanol phosphate biosynthesis II: 2, 0
- protocatechuate degradation III (para-cleavage pathway): 2, 0
- phytol degradation: 2, 0
- ammonia assimilation cycle III: 2, 0
- L-alanine biosynthesis I: 2, 0
- serotonin degradation: 2, 0
- menaquinol-13 biosynthesis: 2, 0
- sophorosyloxydocosanoate deacetylation: 2, 0
- polyphosphate metabolism: 2, 0
- indole-3-acetate biosynthesis III (bacteria): 2, 0
- thiamine diphosphate biosynthesis II (Bacillus): 2, 0
- superpathay of heme b biosynthesis from glutamate: 2, 0
- unsaturated, even numbered fatty acid beta-oxidation: 2, 0
- superpathway of sulfide oxidation (Acidithiobacillus ferrooxidans): 2, 0
- 4-hydroxybenzoate biosynthesis III (plants): 2, 0
- 4-hydroxy-2-nonenal detoxification: 2, 0
- oxidized GTP and dGTP detoxification: 2, 0
- O-antigen building blocks biosynthesis (E. coli): 2, 0
- superpathway of fatty acid biosynthesis initiation (E. coli): 2, 0
- thiazole biosynthesis I (facultative anaerobic bacteria): 2, 0
- fatty acid elongation -- saturated: 2, 0
- N-acetylglutaminylglutamine amide biosynthesis: 2, 0
- anaerobic aromatic compound degradation (Thauera aromatica): 2, 0
- superpathway of L-arginine and L-ornithine degradation: 2, 0
- menaquinol-11 biosynthesis: 2, 0
- (Kdo)2-lipid A biosynthesis I: 2, 0
- menaquinol-10 biosynthesis: 2, 0
- oleate beta-oxidation (thioesterase-dependent, yeast): 2, 0
- phenylmercury acetate degradation: 2, 0
- photorespiration: 2, 0
- fatty acid alpha-oxidation II: 2, 0
- L-ornithine biosynthesis II: 2, 0
- D-galactose detoxification: 2, 0
- L-arginine degradation V (arginine deiminase pathway): 2, 0
- Ubiquinone and other terpenoid-quinone biosynthesis: 2, 0
- glycine betaine biosynthesis I (Gram-negative bacteria): 2, 0
- oleate beta-oxidation (isomerase-dependent, yeast): 1, 0
- acetyl-CoA fermentation to butanoate II: 1, 0
- 4-nitrotoluene degradation II: 1, 0
- superpathway of ergosterol biosynthesis I: 1, 0
- superpathway of menaquinol-9 biosynthesis: 1, 0
- methylerythritol phosphate pathway II: 1, 0
- superpathway of L-aspartate and L-asparagine biosynthesis: 1, 0
- superpathway of taurine degradation: 1, 0
- L-arginine biosynthesis III (via N-acetyl-L-citrulline): 1, 0
- reductive TCA cycle I: 1, 0
- glutathionylspermidine biosynthesis: 1, 0
- L-homoserine biosynthesis: 1, 0
- L-arginine biosynthesis II (acetyl cycle): 1, 0
- pyrimidine nucleobases salvage II: 1, 0
- superpathway of ubiquinol-6 biosynthesis (eukaryotic): 1, 0
- lipoate biosynthesis and incorporation I: 1, 0
- sucrose degradation IV (sucrose phosphorylase): 1, 0
- L-glutamate biosynthesis III: 1, 0
- jadomycin biosynthesis: 1, 0
- acyl-CoA hydrolysis: 1, 0
- trehalose biosynthesis I: 1, 0
- superpathway of photosynthetic hydrogen production: 1, 0
- glycogen biosynthesis II (from UDP-D-Glucose): 1, 0
- 4-hydroxyphenylacetate degradation: 1, 0
- pentose phosphate pathway (non-oxidative branch): 1, 0
- L-arginine degradation IV (arginine decarboxylase/agmatine deiminase pathway): 1, 0
- methylglyoxal degradation V: 1, 0
- flavin biosynthesis III (fungi): 1, 0
- stachyose degradation: 1, 0
- glutathione-peroxide redox reactions: 1, 0
- L-threonine degradation III (to methylglyoxal): 1, 0
- superpathway of (R,R)-butanediol biosynthesis: 1, 0
- adenosine nucleotides degradation III: 1, 0
- phospholipid remodeling (phosphatidylethanolamine, yeast): 1, 0
- iron reduction and absorption: 1, 0
- (S)-propane-1,2-diol degradation: 1, 0
- methyl indole-3-acetate interconversion: 1, 0
- thiamine diphosphate biosynthesis I (E. coli): 1, 0
- L-tryptophan degradation V (side chain pathway): 1, 0
- phosphopantothenate biosynthesis I: 1, 0
- octane oxidation: 1, 0
- stearate biosynthesis I (animals and fungi): 1, 0
- L-alanine fermentation to propanoate and acetate: 1, 0
- Pyruvate metabolism: 1, 0
- retinol biosynthesis: 1, 0
- thiosulfate disproportionation II (cytochrome): 1, 0
- L-lysine degradation V: 1, 0
- D-sorbitol degradation I: 1, 0
- thiazole component of thiamine diphosphate biosynthesis I: 1, 0
- superpathway of coenzyme A biosynthesis I (bacteria): 1, 0
- Ascorbate and aldarate metabolism: 1, 0
- superpathway of menaquinol-6 biosynthesis I: 1, 0
- 4-aminobutanoate degradation III: 1, 0
- 4-chlorocatechol degradation: 1, 0
- Glutathione metabolism: 1, 0
- methylsalicylate degradation: 1, 0
- L-selenocysteine biosynthesis II (archaea and eukaryotes): 1, 0
- purine ribonucleosides degradation: 1, 0
- 4-ethylphenol degradation (anaerobic): 1, 0
- D-gluconate degradation: 1, 0
- dissimilatory sulfate reduction I (to hydrogen sufide)): 1, 0
- pectin degradation I: 1, 0
- L-methionine degradation III: 1, 0
- putrescine degradation III: 1, 0
- ethylene biosynthesis I (plants): 1, 0
- pyruvate to cytochrome bo oxidase electron transfer: 1, 0
- spermidine biosynthesis I: 1, 0
- hydrogen to fumarate electron transfer: 1, 0
- ammonia oxidation III: 1, 0
- superpathway of L-threonine metabolism: 1, 0
- salidroside biosynthesis: 1, 0
- sulfite oxidation I: 1, 0
- Butanoate metabolism: 1, 0
- L-glutamate degradation V (via hydroxyglutarate): 1, 0
- beta-alanine degradation I: 1, 0
- queuosine biosynthesis II (queuine salvage): 1, 0
- lipoprotein posttranslational modification: 1, 0
- glycogen degradation II: 1, 0
- cytidylyl molybdenum cofactor biosynthesis: 1, 0
- sucrose degradation V (sucrose alpha-glucosidase): 1, 0
- superpathway NAD/NADP-NADH/NADPH interconversion (yeast): 1, 0
- Pentose and glucuronate interconversions: 1, 0
- sulfite oxidation IV: 1, 0
- GABA shunt: 1, 0
- sulfate activation for sulfonation: 1, 0
- hypoglycin biosynthesis: 1, 0
- lipoate salvage I: 1, 0
- starch degradation V: 1, 0
- suberin monomers biosynthesis: 1, 0
- 8-amino-7-oxononanoate biosynthesis II: 1, 0
- alkane biosynthesis I: 1, 0
- gamma-linolenate biosynthesis II (animals): 1, 0
- acetoacetate degradation (to acetyl CoA): 1, 0
- cyanate degradation: 1, 0
- L-glutamate degradation VII (to butanoate): 1, 0
- thiosulfate disproportionation IV (rhodanese): 1, 0
- phospholipases: 1, 0
- S-methyl-5'-thioadenosine degradation I: 1, 0
- Inositol phosphate metabolism: 1, 0
- superpathway of glycerol degradation to 1,3-propanediol: 1, 0
- Transport: 1, 0
- NAD/NADH phosphorylation and dephosphorylation: 1, 0
- glycerol degradation V: 1, 0
- phosphatidate metabolism, as a signaling molecule: 1, 0
- heterolactic fermentation: 1, 0
- xanthine and xanthosine salvage: 1, 0
- molybdenum cofactor biosynthesis: 1, 0
- Propanoate metabolism: 1, 0
- fatty acid alpha-oxidation I: 1, 0
- GDP-D-glycero-alpha-D-manno-heptose biosynthesis: 1, 0
- trehalose degradation VI (periplasmic): 1, 0
- orthanilate degradation: 1, 0
- pyrimidine ribonucleosides salvage I: 1, 0
- superpathway of tetrahydrofolate biosynthesis and salvage: 1, 0
- pyruvate fermentation to propanoate I: 1, 0
- superpathway of pentose and pentitol degradation: 1, 0
- toluene degradation IV (aerobic) (via catechol): 1, 0
- cardiolipin biosynthesis II: 1, 0
- L-phenylalanine degradation IV (mammalian, via side chain): 1, 0
- nitrate reduction IV (dissimilatory): 1, 0
- UMP biosynthesis II: 1, 0
- TCA cycle VII (acetate-producers): 1, 0
- docosahexaenoate biosynthesis I (lower eukaryotes): 1, 0
- superpathway of coenzyme A biosynthesis III (mammals): 1, 0
- superpathway of L-cysteine biosynthesis (fungi): 1, 0
- nitrate reduction II (assimilatory): 1, 0
- glutathione-glutaredoxin redox reactions: 1, 0
- L-methionine degradation I (to L-homocysteine): 1, 0
- Triacylglycerol degradation: 1, 0
- taxiphyllin bioactivation: 1, 0
- L-isoleucine degradation II: 1, 0
- sphingolipid biosynthesis (plants): 1, 0
- glycerophosphodiester degradation: 1, 0
- long-chain fatty acid activation: 1, 0
- aspartate superpathway: 1, 0
- actinorhodin biosynthesis: 1, 0
- adenine and adenosine salvage III: 1, 0
- trehalose degradation IV: 1, 0
- ubiquinol-6 biosynthesis from 4-aminobenzoate (yeast): 1, 0
- glucose and glucose-1-phosphate degradation: 1, 0
- Phenylalanine, tyrosine and tryptophan biosynthesis: 1, 0
- oleate beta-oxidation: 1, 0
- L-phenylalanine degradation III: 1, 0
- oleate biosynthesis I (plants): 1, 0
- cis-zeatin biosynthesis: 1, 0
- 2-oxoisovalerate decarboxylation to isobutanoyl-CoA: 1, 0
- L-leucine degradation III: 1, 0
- NADPH repair (prokaryotes): 1, 0
- L-lysine degradation VIII: 1, 0
- acyl carrier protein metabolism: 1, 0
- menaquinol-6 biosynthesis: 1, 0
- thiamine salvage III: 1, 0
- ethanolamine utilization: 1, 0
- inosine 5'-phosphate degradation: 1, 0
- thiosulfate disproportionation I (thiol-dependent): 1, 0
- 2-methylcitrate cycle II: 1, 0
- superpathway of L-asparagine biosynthesis: 1, 0
- salicortin biosynthesis: 1, 0
- TCA cycle V (2-oxoglutarate:ferredoxin oxidoreductase): 1, 0
- UREA CYCLE: 1, 0
- aerobic respiration III (alternative oxidase pathway): 1, 0
- quinate degradation II: 1, 0
- menaquinol-9 biosynthesis: 1, 0
- TCA cycle IV (2-oxoglutarate decarboxylase): 1, 0
- anhydromuropeptides recycling I: 1, 0
- thiamine salvage I: 1, 0
- diethylphosphate degradation: 1, 0
- adenosylcobalamin salvage from cobalamin: 1, 0
- lotaustralin degradation: 1, 0
- adenine salvage: 1, 0
- glycogen biosynthesis III (from alpha-maltose 1-phosphate): 1, 0
- ketolysis: 1, 0
- L-asparagine degradation I: 1, 0
- thiamine diphosphate biosynthesis III (Staphylococcus): 1, 0
- hypotaurine degradation: 1, 0
- adenine and adenosine salvage V: 1, 0
- NADH to trimethylamine N-oxide electron transfer: 1, 0
- lipoate biosynthesis and incorporation II: 1, 0
- D-arabinose degradation II: 1, 0
- salinosporamide A biosynthesis: 1, 0
- L-asparagine biosynthesis II: 1, 0
- superpathway of polyamine biosynthesis I: 1, 0
- pyrimidine deoxyribonucleotide phosphorylation: 1, 0
- Nicotinate and nicotinamide metabolism: 1, 0
- D-arabitol degradation: 1, 0
- starch degradation II: 1, 0
- lipoate biosynthesis and incorporation III (Bacillus): 1, 0
- L-sorbose degradation: 1, 0
- ammonia oxidation II (anaerobic): 1, 0
- beta-alanine biosynthesis II: 1, 0
- L-arginine degradation X (arginine monooxygenase pathway): 1, 0
- neolinustatin bioactivation: 1, 0
- superpathway of L-methionine biosynthesis (by sulfhydrylation): 1, 0
- lactose degradation III: 1, 0
- indole-3-acetate biosynthesis IV (bacteria): 1, 0
- cellulose biosynthesis: 1, 0
- palmitoleate biosynthesis II (plants and bacteria): 1, 0
- aldoxime degradation: 1, 0
- nitrifier denitrification: 1, 0
- 3-chlorocatechol degradation I (ortho): 1, 0
- icosapentaenoate biosynthesis V (8-desaturase, lower eukaryotes): 1, 0
- glycerol degradation I: 1, 0
- betanidin degradation: 1, 0
- N-acetylglucosamine degradation II: 1, 0
- pyruvate to cytochrome bd oxidase electron transfer: 1, 0
- linustatin bioactivation: 1, 0
- D-arabinose degradation I: 1, 0
- 2-deoxy-D-ribose degradation I: 1, 0
- pyrimidine nucleobases salvage I: 1, 0
- choline-O-sulfate degradation: 1, 0
- ascorbate recycling (cytosolic): 1, 0
- L-lysine biosynthesis III: 1, 0
- nitrate reduction VII (denitrification): 1, 0
- adenine and adenosine salvage II: 1, 0
- 2-deoxy-D-glucose 6-phosphate degradation: 1, 0
- protein S-nitrosylation and denitrosylation: 1, 0
- NADH to dimethyl sulfoxide electron transfer: 1, 0
- pyrimidine ribonucleosides salvage II: 1, 0
- superpathway of L-serine and glycine biosynthesis I: 1, 0
- pyruvate fermentation to acetate and lactate I: 1, 0
- cytochrome c biogenesis (system III type): 1, 0
- inosine-5'-phosphate biosynthesis II: 1, 0
- UDP-N-acetyl-D-galactosamine biosynthesis I: 1, 0
- spermine biosynthesis: 1, 0
- L-alanine biosynthesis III: 1, 0
- sulfide oxidation III (persulfide dioxygenase): 1, 0
- chitin biosynthesis: 1, 0
- icosapentaenoate biosynthesis II (6-desaturase, mammals): 1, 0
- Vitamin B6 metabolism: 1, 0
- methylglyoxal degradation VI: 1, 0
- D-glucarate degradation I: 1, 0
- N-end rule pathway I (prokaryotic): 1, 0
- caffeine degradation III (bacteria, via demethylation): 1, 0
- (aminomethyl)phosphonate degradation: 1, 0
- L-asparagine degradation III (mammalian): 1, 0
- Tryptophan metabolism: 1, 0
- L-threonine degradation V: 1, 0
- glycine biosynthesis IV: 1, 0
- sulfolactate degradation III: 1, 0
- L-ascorbate degradation I (bacterial, anaerobic): 1, 0
- leukotriene biosynthesis: 1, 0
- L-citrulline biosynthesis: 1, 0
- L-cysteine biosynthesis VII (from S-sulfo-L-cysteine): 1, 0
- trehalose degradation I (low osmolarity): 1, 0
- 4-oxopentanoate degradation: 1, 0
- nitrate reduction III (dissimilatory): 1, 0
- stearate biosynthesis III (fungi): 1, 0
- L-alanine degradation I: 1, 0
- linamarin degradation: 1, 0
- hydrogen oxidation I (aerobic): 1, 0
- ethanol degradation IV: 1, 0
- melibiose degradation: 1, 0